Glyoxylate and dicarboxylate metabolism in Mobiluncus mulieris FB024 16
Subsystem of AGORA2 Mobiluncus mulieris FB024 16, a genome-scale metabolic model of Mobiluncus mulieris FB024 16, version 2.01. It holds 3 reactions and 4 genes.
Reactions are grouped by the subsystem they have in other AGORA2 strains.

reaction | equation | compartment | EC | gene rule | PMID
Glyoxylate Oxidase | glyoxylate + Water + Nicotinamide adenine dinucleotide → 2 proton + Nicotinamide adenine dinucleotide - reduced + oxalate(2-) | cytoplasm | - | HMPREF9278_RS02570 or HMPREF9278_RS07190 | -
lacaldehyde reductase (S-propane-1,2-diol forming) | proton + (S)-lactaldehyde + Nicotinamide adenine dinucleotide - reduced ⇌ (S)-propane-1,2-diol + Nicotinamide adenine dinucleotide | cytoplasm | 1.1.1.77 | HMPREF9278_RS08390 | -
Phosphoglycolate Phosphatase | 2-phosphonatoglycolate(3-) + Water → glycolate + hydrogenphosphate | cytoplasm | 3.1.3.18 | HMPREF9278_RS08510 | -